Valine, leucine and isoleucine degradation in Pyramidobacter piscolens
Subsystem of 638849.22 (emmamglass/ProbioticsAndWomensHealth), a genome-scale metabolic model of Pyramidobacter piscolens. It holds 14 reactions and 10 genes.
The model file names no subsystems; reactions are grouped by the subsystem or pathway that their identifiers have in BiGG, VMH, KEGG or MetaCyc, so a group may be only a fragment of its pathway.
Gene identifiers with a prefix, such as dex:HWD60_13890, appear to be sequence matches in KEGG and can belong to other species.

reaction | equation | compartment | EC | gene rule | PMID
(S)-3-Hydroxyisobutyryl-CoA hydro-lyase | Methacrylyl-CoA + H2O <-> (S)-3-Hydroxyisobutyryl-CoA | cytosol | 4.2.1.17 | dex:HWD60_13890 | -
Enoyl-Coa Hydratase, 3-Hydroxyisovaleryl-Coa Forming | Dimethylacryloyl-CoA + H2O <-> 3-Hydroxyisovaleryl-CoA | cytosol | 4.2.1.17 | dex:HWD60_13890 | -
Unsaturated Acyl-Coa Hydratase | 2-methyl-3-hydroxy-butyryl-CoA <-> Tiglyl-CoA + H2O | cytosol | 4.2.1.17 | dex:HWD60_13890 | -
3-Hydroxy-2-methylpropanoate:NAD+ oxidoreductase | (2R)-3-hydroxy-2-methylpropanoate + NAD <-> (2S)-2-methyl-3-oxopropanoate + NADH + H+ | cytosol | 1.1.1.31, 1.1.1.35 | por:APT59_13065 or gmc:GY4MC1_2871 | -
Methylmalonyl-Coa Epimerase | L-methylmalonyl-CoA <-> D-methylmalonyl-CoA | cytosol | 5.1.99.1 | cpor:BED41_04290 | -
Propionyl-Coa Carboxylase | ATP + Propionyl-CoA + H2CO3 -> ADP + Phosphate + H+ + D-methylmalonyl-CoA | cytosol | 6.4.1.3 | bif:N288_17655 | -
(R)-Methylmalonyl-Coa Coa-Carbonylmutase | L-methylmalonyl-CoA <-> Succinyl-CoA | cytosol | 5.4.99.2 | cpor:BED41_13605 or cpor:BED41_13600 | -
3-Methyl-2-Oxobutanoate:Ferredoxin Oxidoreductase (Decarboxylating;Coa-2-Methylpropanoylating) | CoA + 3-Methyl-2-oxobutanoate + 2 Oxidizedferredoxin <-> Isobutyryl-CoA + CO2 + H+ + 2 Reducedferredoxin | cytosol | 1.2.7.7 | caby:Cabys_3126 | -
(S)-3-Methyl-2-Oxopentanoate:Ferredoxin Oxidoreductase (Decarboxylating; Coa-2-Methylbutanoylating) | CoA + 3MOP + 2 Oxidizedferredoxin <-> 2-Methylbutyryl-CoA + CO2 + H+ + 2 Reducedferredoxin | cytosol | 1.2.7.7 | caby:Cabys_3126 | -
4-Methyl-2-Oxopentanoate:Ferredoxin Oxidoreductase (Decarboxylating; Coa-3-Methylbutanoylating) | CoA + 4MOP + 2 Oxidizedferredoxin <-> Isovaleryl-CoA + CO2 + H+ + 2 Reducedferredoxin | cytosol | 1.2.7.7 | caby:Cabys_3126 | -
3-methyl-2-oxobutanoate dehydrogenase, 4-Methyl-2-oxopentanoate transforming | 4MOP + TPP + H+ <-> 3-Methyl-1-hydroxybutyl-TPP + CO2 | cytosol | 1.2.4.4 | lfb:C1X05_06735 or sta:STHERM_c19760 | -
3-methyl-2-oxobutanoate dehydrogenase, 3-Methyl-2-oxopentanoate transforming | 3MOP + TPP + H+ <-> 2-Methyl-1-hydroxybutyl-TPP + CO2 | cytosol | 1.2.4.4 | lfb:C1X05_06735 or sta:STHERM_c19760 | -
3-methyl-2-oxobutanoate dehydrogenase, 2-Methyl-1-hydroxypropyl-ThPP transforming | 2-Methyl-1-hydroxypropyl-TPP + Lipoamide <-> TPP + S-(2-Methylpropionyl)-dihydrolipoamide | cytosol | 1.2.4.4 | lfb:C1X05_06735 or sta:STHERM_c19760 | -
3-methyl-2-oxobutanoate dehydrogenase | TPP + H+ + 3-Methyl-2-oxobutanoate <-> CO2 + 2-Methyl-1-hydroxypropyl-TPP | cytosol | 1.2.4.4 | lfb:C1X05_06735 or sta:STHERM_c19760 | -

Genes: dex:HWD60_13890, por:APT59_13065, gmc:GY4MC1_2871, cpor:BED41_04290, lfb:C1X05_06735, sta:STHERM_c19760, bif:N288_17655, cpor:BED41_13605, cpor:BED41_13600, caby:Cabys_3126